One subsystem of SRR9220107.asm1 (Gibbons-Lab/2021_microbiome_course_data), a genome-scale metabolic model of an organism or community that the file does not name: 73 reactions and 3 genes.
The model file names no subsystems; reactions are grouped by the subsystem or pathway that their identifiers have in BiGG, VMH, KEGG or MetaCyc, so a group may be only a fragment of its pathway.

1. 3 Hydroxyacyl ACPCoA Transacylase
   (R)-3-Hydroxyoctanoyl-[acyl-carrier protein] + Coenzyme A <-> Acyl carrier protein + (R)-Hydroxyoctanoyl-CoA  (cytosol)

2. R hydroxy acyl CoA thioesterase  C80
   (R)-Hydroxyoctanoyl-CoA + H2O -> 3 hydroxyoctanoic acid + Coenzyme A + H+  (cytosol)
   Genes: k141_227_27

3. R 3 Hydroxyacid Acyl CoA Synthetase  C80
   3 hydroxyoctanoic acid + ATP + Coenzyme A -> (R)-Hydroxyoctanoyl-CoA + AMP + Diphosphate  (cytosol)
   Genes: k141_48_112

4. 3R  3 Hydroxyacyl CoANADP oxidoreductase, EC 1.1.1.36
   3-Oxooctanoyl-CoA + H+ + Nicotinamide adenine dinucleotide phosphate - reduced <-> (R)-Hydroxyoctanoyl-CoA + Nicotinamide adenine dinucleotide phosphate  (cytosol)
   Genes: k141_200_51

5. R 3 Hydroxyacid Acyl CoA Synthetase  C40
   ATP + (R)-3-Hydroxybutanoate + Coenzyme A -> (R)-3-Hydroxybutyryl-CoA + AMP + Diphosphate  (cytosol)
   Genes: k141_48_112

6. 3 Hydroxy 4 Acetylthiobutanoyl CoA Hydrolase
   3 Hydroxy 4 acetylthiobutanyl CoA + H2O -> 3 Hydroxy 4 acetylthiobutanoic acid + Coenzyme A + H+  (cytosol)
   Genes: k141_227_27

7. 3R  3 Hydroxyacyl CoANADP oxidoreductase, EC 1.1.1.36
   3-Oxodecanoyl-CoA + H+ + Nicotinamide adenine dinucleotide phosphate - reduced <-> (R)-Hydroxydecanoyl-CoA + Nicotinamide adenine dinucleotide phosphate  (cytosol)
   Genes: k141_200_51

8. R hydroxy acyl CoA thioesterase  C100
   (R)-Hydroxydecanoyl-CoA + H2O -> 3 hydroxydecanoic acid + Coenzyme A + H+  (cytosol)
   Genes: k141_227_27

9. R 3 Hydroxyacid Acyl CoA Synthetase  C100
   3 hydroxydecanoic acid + ATP + Coenzyme A -> (R)-Hydroxydecanoyl-CoA + AMP + Diphosphate  (cytosol)
   Genes: k141_48_112

10. 3R  3 Hydroxyacyl CoANADP oxidoreductase
   3 oxo 4Z decenoyl CoA + H+ + Nicotinamide adenine dinucleotide phosphate - reduced <-> 3 Hydroxy 4Z decenoyl CoA + Nicotinamide adenine dinucleotide phosphate  (cytosol)
   Genes: k141_200_51

11. 3 hydroxyacyl Coa dehydratase   R  3 hydroxy  4Z  decenyl CoA
   3 Hydroxy 4Z decenoyl CoA <-> 2 trans 4 cis decadienoyl CoA + H2O  (cytosol)

12. R hydroxy phenyl acyl CoA thioesterase  C101
   3 Hydroxy 4Z decenoyl CoA + H2O -> 3 Hydroxy 4Z decenic acid + Coenzyme A + H+  (cytosol)
   Genes: k141_227_27

13. R 3 Hydroxyacid Acyl CoA Synthetase  C101
   3 Hydroxy 4Z decenic acid + ATP + Coenzyme A -> 3 Hydroxy 4Z decenoyl CoA + AMP + Diphosphate  (cytosol)
   Genes: k141_48_112

14. R  Hydroxyacyl CoANADP oxidoreductase
   3-Oxododecanoyl-CoA + H+ + Nicotinamide adenine dinucleotide phosphate - reduced <-> (R)-3-Hydroxydodecanoyl-CoA + Nicotinamide adenine dinucleotide phosphate  (cytosol)
   Genes: k141_200_51

15. R hydroxy acyl CoA thioesterase  C120
   (R)-3-Hydroxydodecanoyl-CoA + H2O -> 3 Hydroxydodecanoic acid + Coenzyme A + H+  (cytosol)
   Genes: k141_227_27

16. R 3 Hydroxyacid Acyl CoA Synthetase  C120
   3 Hydroxydodecanoic acid + ATP + Coenzyme A -> (R)-3-Hydroxydodecanoyl-CoA + AMP + Diphosphate  (cytosol)
   Genes: k141_48_112

17. R  Hydroxyacyl CoANADP oxidoreductase
   3 oxo 5Z dodedecenyl CoA + H+ + Nicotinamide adenine dinucleotide phosphate - reduced <-> (R)-Hydroxydodecanoyl-5-en-CoA + Nicotinamide adenine dinucleotide phosphate  (cytosol)
   Genes: k141_200_51

18. R hydroxy acyl CoA thioesterase  C121
   (R)-Hydroxydodecanoyl-5-en-CoA + H2O -> 3 Hydroxydodecanoic 5 en acid + Coenzyme A + H+  (cytosol)
   Genes: k141_227_27

19. R 3 Hydroxyacid Acyl CoA Synthetase  C121
   3 Hydroxydodecanoic 5 en acid + ATP + Coenzyme A -> (R)-Hydroxydodecanoyl-5-en-CoA + AMP + Diphosphate  (cytosol)
   Genes: k141_48_112

20. R  Hydroxyacyl CoANADP oxidoreductase
   3 oxo 6Z dodedecenyl CoA + H+ + Nicotinamide adenine dinucleotide phosphate - reduced <-> 3 hydroxy 6Z dodedecenyl CoA + Nicotinamide adenine dinucleotide phosphate  (cytosol)
   Genes: k141_200_51

21. R hydroxy acyl CoA thioesterase  C121d6
   3 hydroxy 6Z dodedecenyl CoA + H2O -> 3 Hydroxydodecanoic 6 en acid + Coenzyme A + H+  (cytosol)
   Genes: k141_227_27

22. R 3 Hydroxyacid Acyl CoA Synthetase  C121d6
   3 Hydroxydodecanoic 6 en acid + ATP + Coenzyme A -> 3 hydroxy 6Z dodedecenyl CoA + AMP + Diphosphate  (cytosol)
   Genes: k141_48_112

23. 3R  3 Hydroxyacyl CoANADP oxidoreductase, EC 1.1.1.36
   3-Oxotetradecanoyl-CoA + H+ + Nicotinamide adenine dinucleotide phosphate - reduced <-> (R)-3-hydroxytetradecanoyl-coa + Nicotinamide adenine dinucleotide phosphate  (cytosol)
   Genes: k141_200_51

24. R hydroxy acyl CoA thioesterase  C140
   (R)-3-hydroxytetradecanoyl-coa + H2O -> 3 Hydroxytetradecanoic acid + Coenzyme A + H+  (cytosol)
   Genes: k141_227_27

25. R 3 Hydroxyacid Acyl CoA Synthetase  C140
   3 Hydroxytetradecanoic acid + ATP + Coenzyme A -> (R)-3-hydroxytetradecanoyl-coa + AMP + Diphosphate  (cytosol)
   Genes: k141_48_112

26. R  Hydroxyacyl CoANADP oxidoreductase
   3 oxo 5Z tetradecenyl CoA + H+ + Nicotinamide adenine dinucleotide phosphate - reduced <-> 3 hydroxy 5Z tetradecenyl CoA + Nicotinamide adenine dinucleotide phosphate  (cytosol)
   Genes: k141_200_51

27. R hydroxy acyl CoA thioesterase  C141
   3 hydroxy 5Z tetradecenyl CoA + H2O -> 3 hydroxy 5Z tetradecenic acid + Coenzyme A + H+  (cytosol)
   Genes: k141_227_27

28. R 3 Hydroxyacid Acyl CoA Synthetase  C141
   3 hydroxy 5Z tetradecenic acid + ATP + Coenzyme A -> 3 hydroxy 5Z tetradecenyl CoA + AMP + Diphosphate  (cytosol)
   Genes: k141_48_112

29. R  Hydroxyacyl CoANADP oxidoreductase
   3 oxo 7Z tetradecenyl CoA + H+ + Nicotinamide adenine dinucleotide phosphate - reduced <-> (R)-3-hydroxy-cis-myristol-7-eoyl-CoA + Nicotinamide adenine dinucleotide phosphate  (cytosol)
   Genes: k141_200_51

30. R hydroxy acyl CoA thioesterase  C141
   (R)-3-hydroxy-cis-myristol-7-eoyl-CoA + H2O -> 3 hydroxy cis myristol 7 en + Coenzyme A + H+  (cytosol)
   Genes: k141_227_27

31. R 3 Hydroxyacid Acyl CoA Synthetase  C141
   3 hydroxy cis myristol 7 en + ATP + Coenzyme A -> (R)-3-hydroxy-cis-myristol-7-eoyl-CoA + AMP + Diphosphate  (cytosol)
   Genes: k141_48_112

32. R  Hydroxyacyl CoANADP oxidoreductase
   3 oxo 5Z 8Z tetradec dienyl CoA + H+ + Nicotinamide adenine dinucleotide phosphate - reduced <-> 3 hydroxy 5Z 8Z tetradecedienyl CoA + Nicotinamide adenine dinucleotide phosphate  (cytosol)
   Genes: k141_200_51

33. R hydroxy acyl CoA thioesterase  C142
   3 hydroxy 5Z 8Z tetradecedienyl CoA + H2O -> 3 hydroxy 5Z 8Z tetradecedienic acid + Coenzyme A + H+  (cytosol)
   Genes: k141_227_27

34. R 3 Hydroxyacid Acyl CoA Synthetase  C142
   3 hydroxy 5Z 8Z tetradecedienic acid + ATP + Coenzyme A -> 3 hydroxy 5Z 8Z tetradecedienyl CoA + AMP + Diphosphate  (cytosol)
   Genes: k141_48_112

35. 3R  3 Hydroxyacyl CoANADP oxidoreductase, EC 1.1.1.36
   3-Oxohexanoyl-CoA + H+ + Nicotinamide adenine dinucleotide phosphate - reduced <-> (R)-Hydroxyhexanoyl-CoA + Nicotinamide adenine dinucleotide phosphate  (cytosol)
   Genes: k141_200_51

36. R hydroxy acyl CoA thioesterase  C60
   (R)-Hydroxyhexanoyl-CoA + H2O -> 3 hydroxyhexanoic acid + Coenzyme A + H+  (cytosol)
   Genes: k141_227_27

37. R 3 Hydroxyacid Acyl CoA Synthetase  C60
   3 hydroxyhexanoic acid + ATP + Coenzyme A -> (R)-Hydroxyhexanoyl-CoA + AMP + Diphosphate  (cytosol)
   Genes: k141_48_112

38. 3R  3 Hydroxyacyl CoANADP oxidoreductase
   3 oxoheptanoyl CoA + H+ + Nicotinamide adenine dinucleotide phosphate - reduced <-> 3 Hydroxyheptanoyl CoA + Nicotinamide adenine dinucleotide phosphate  (cytosol)
   Genes: k141_200_51

39. R hydroxy acyl CoA thioesterase  C70
   3 Hydroxyheptanoyl CoA + H2O -> 3 hydroxyheptanoic acid + Coenzyme A + H+  (cytosol)
   Genes: k141_227_27

40. R 3 Hydroxyacid Acyl CoA Synthetase  C70
   3 hydroxyheptanoic acid + ATP + Coenzyme A -> 3 Hydroxyheptanoyl CoA + AMP + Diphosphate  (cytosol)
   Genes: k141_48_112

41. 3R  3 Hydroxyacyl CoANADP oxidoreductase
   3 Oxononanoyl CoA + H+ + Nicotinamide adenine dinucleotide phosphate - reduced <-> 3 Hydroxynonanoyl CoA + Nicotinamide adenine dinucleotide phosphate  (cytosol)
   Genes: k141_200_51

42. R hydroxy acyl CoA thioesterase  C90
   3 Hydroxynonanoyl CoA + H2O -> 3 hydroxynonanoic acid + Coenzyme A + H+  (cytosol)
   Genes: k141_227_27

43. R 3 Hydroxyacid Acyl CoA Synthetase  C90
   3 hydroxynonanoic acid + ATP + Coenzyme A -> 3 Hydroxynonanoyl CoA + AMP + Diphosphate  (cytosol)
   Genes: k141_48_112

44. R  Hydroxyacyl CoANADP oxidoreductase
   3 Oxophenyldecanoyl CoA + H+ + Nicotinamide adenine dinucleotide phosphate - reduced <-> 3 Hydroxyphenyldecanoyl CoA + Nicotinamide adenine dinucleotide phosphate  (cytosol)
   Genes: k141_200_51

45. R hydroxy phenyl acyl CoA thioesterase  Phenyl C100
   3 Hydroxyphenyldecanoyl CoA + H2O -> 3 Hydroxy 10 phenyldecanoic acid + Coenzyme A + H+  (cytosol)
   Genes: k141_227_27

46. R 3 Hydroxyacid Acyl CoA Synthetase  Phenyl C100
   3 Hydroxy 10 phenyldecanoic acid + ATP + Coenzyme A -> 3 Hydroxyphenyldecanoyl CoA + AMP + Diphosphate  (cytosol)
   Genes: k141_48_112

47. R  Hydroxyacyl CoANADP oxidoreductase
   3 Oxophenylbutanoyl CoA + H+ + Nicotinamide adenine dinucleotide phosphate - reduced <-> 3 Hydroxyphenylbutanoyl CoA + Nicotinamide adenine dinucleotide phosphate  (cytosol)
   Genes: k141_200_51

48. R hydroxy phenyl acyl CoA thioesterase  Phenyl C40
   3 Hydroxyphenylbutanoyl CoA + H2O -> 3 Hydroxyphenylbutanoic acid + Coenzyme A + H+  (cytosol)
   Genes: k141_227_27

49. R 3 Hydroxyacid Acyl CoA Synthetase  Phenyl C40
   3 Hydroxyphenylbutanoic acid + ATP + Coenzyme A -> 3 Hydroxyphenylbutanoyl CoA + AMP + Diphosphate  (cytosol)
   Genes: k141_48_112

50. R  Hydroxyacyl CoANADP oxidoreductase
   3 Oxophenylpentanoyl CoA + H+ + Nicotinamide adenine dinucleotide phosphate - reduced <-> 3 Hydroxyphenylpentanoyl CoA + Nicotinamide adenine dinucleotide phosphate  (cytosol)
   Genes: k141_200_51

51. R hydroxy phenyl acyl CoA thioesterase  Phenyl C50
   3 Hydroxyphenylpentanoyl CoA + H2O -> 3 Hydroxy 5 phenylpentanoic acic + Coenzyme A + H+  (cytosol)
   Genes: k141_227_27

52. R 3 Hydroxyacid Acyl CoA Synthetase  Phenyl C50
   3 Hydroxy 5 phenylpentanoic acic + ATP + Coenzyme A -> 3 Hydroxyphenylpentanoyl CoA + AMP + Diphosphate  (cytosol)
   Genes: k141_48_112

53. R  Hydroxyacyl CoANADP oxidoreductase
   3 Oxophenylhexanoyl CoA + H+ + Nicotinamide adenine dinucleotide phosphate - reduced <-> 3 Hydroxyphenylhexanoyl CoA + Nicotinamide adenine dinucleotide phosphate  (cytosol)
   Genes: k141_200_51

54. R hydroxy phenyl acyl CoA thioesterase  Phenyl C60
   3 Hydroxyphenylhexanoyl CoA + H2O -> 3 Hydroxy 6 phenylhexanoic acid + Coenzyme A + H+  (cytosol)
   Genes: k141_227_27

55. R 3 Hydroxyacid Acyl CoA Synthetase  Phenyl C60
   3 Hydroxy 6 phenylhexanoic acid + ATP + Coenzyme A -> 3 Hydroxyphenylhexanoyl CoA + AMP + Diphosphate  (cytosol)
   Genes: k141_48_112

56. R  Hydroxyacyl CoANADP oxidoreductase
   3 Oxophenylheptanoyl CoA + H+ + Nicotinamide adenine dinucleotide phosphate - reduced <-> 3 Hydroxyphenylheptanoyl CoA + Nicotinamide adenine dinucleotide phosphate  (cytosol)
   Genes: k141_200_51

57. R hydroxy phenyl acyl CoA thioesterase  Phenyl C70
   3 Hydroxyphenylheptanoyl CoA + H2O -> 3 Hydroxy 7 phenylheptanoic acid + Coenzyme A + H+  (cytosol)
   Genes: k141_227_27

58. R 3 Hydroxyacid Acyl CoA Synthetase  Phenyl C70
   3 Hydroxy 7 phenylheptanoic acid + ATP + Coenzyme A -> 3 Hydroxyphenylheptanoyl CoA + AMP + Diphosphate  (cytosol)
   Genes: k141_48_112

59. R  Hydroxyacyl CoANADP oxidoreductase
   3 Oxophenyloctanoyl CoA + H+ + Nicotinamide adenine dinucleotide phosphate - reduced <-> 3 Hydroxyphenyloctanoyl CoA + Nicotinamide adenine dinucleotide phosphate  (cytosol)
   Genes: k141_200_51

60. R hydroxy phenyl acyl CoA thioesterase  Phenyl C80
   3 Hydroxyphenyloctanoyl CoA + H2O -> 3 Hydroxy 8 phenyloctanoic acid + Coenzyme A + H+  (cytosol)
   Genes: k141_227_27

61. R 3 Hydroxyacid Acyl CoA Synthetase  Phenyl C80
   3 Hydroxy 8 phenyloctanoic acid + ATP + Coenzyme A -> 3 Hydroxyphenyloctanoyl CoA + AMP + Diphosphate  (cytosol)
   Genes: k141_48_112

62. R  Hydroxyacyl CoANADP oxidoreductase
   3 Oxophenylnonanoyl CoA + H+ + Nicotinamide adenine dinucleotide phosphate - reduced <-> 3 Hydroxyphenylnonanoyl CoA + Nicotinamide adenine dinucleotide phosphate  (cytosol)
   Genes: k141_200_51

63. R hydroxy phenyl acyl CoA thioesterase  Phenyl C90
   3 Hydroxyphenylnonanoyl CoA + H2O -> 3 Hydroxy 9 phenylnonanoic acid + Coenzyme A + H+  (cytosol)
   Genes: k141_227_27

64. R 3 Hydroxyacid Acyl CoA Synthetase  Phenyl C90
   3 Hydroxy 9 phenylnonanoic acid + ATP + Coenzyme A -> 3 Hydroxyphenylnonanoyl CoA + AMP + Diphosphate  (cytosol)
   Genes: k141_48_112

65. R  Hydroxyacyl CoANADP oxidoreductase
   3 Oxo 6 acetylthiohexanoyl CoA + H+ + Nicotinamide adenine dinucleotide phosphate - reduced <-> 3 Hydroxy 6 acetylthiohexanoyl CoA + Nicotinamide adenine dinucleotide phosphate  (cytosol)
   Genes: k141_200_51

66. R hydroxy acetylthio acyl CoA thioesterase  Acetylthio C60
   3 Hydroxy 6 acetylthiohexanoyl CoA + H2O -> 3 Hydroxy 6acetylthiohexanoic acid + Coenzyme A + H+  (cytosol)
   Genes: k141_227_27

67. R 3 Hydroxyacid Acyl CoA Synthetase  Acetylthio C60
   3 Hydroxy 6acetylthiohexanoic acid + ATP + Coenzyme A -> 3 Hydroxy 6 acetylthiohexanoyl CoA + AMP + Diphosphate  (cytosol)
   Genes: k141_48_112

68. R 3 Hydroxyacid Acyl CoA Synthetase  C160
   3 Hydroxyhexadecanoic acid + ATP + Coenzyme A -> 3 Hydroxyhexadecanoyl CoA + AMP + Diphosphate  (cytosol)
   Genes: k141_48_112

69. R hydroxy acyl CoA thioesterase  C160
   3 Hydroxyhexadecanoyl CoA + H2O -> 3 Hydroxyhexadecanoic acid + Coenzyme A + H+  (cytosol)
   Genes: k141_227_27

70. R 3 Hydroxyacid Acyl CoA Synthetase  C50
   3 Hydroxypentanoic acid + ATP + Coenzyme A -> 3 Hydroxpypentoyl CoA + AMP + Diphosphate  (cytosol)
   Genes: k141_48_112

71. R hydroxy acyl CoA thioesterase  C50
   3 Hydroxpypentoyl CoA + H2O -> 3 Hydroxypentanoic acid + Coenzyme A + H+  (cytosol)
   Genes: k141_227_27

72. R 3 Hydroxyacid Acyl CoA Synthetase  Acetylthio C40
   3 Hydroxy 4 acetylthiobutanoic acid + ATP + Coenzyme A -> 3 Hydroxy 4 acetylthiobutanyl CoA + AMP + Diphosphate  (cytosol)
   Genes: k141_48_112

73. R hydroxy acetylthio acyl CoA thioesterase  Acetylthio C40
   3 Hydroxy 4 acetylthiobutanyl CoA + H2O -> 3 Hydroxy 4 acetylthiobutanoic acid + Coenzyme A + H+  (cytosol)
   Genes: k141_227_27

Subsystem: PHAs Metabolism